Exchange/demand reaction in Clostridioides difficile QCD 23m63
Subsystem of AGORA2 Clostridioides difficile QCD 23m63, a genome-scale metabolic model of Clostridioides difficile QCD 23m63, version 2.01. It holds 206 reactions and 117 genes.

1. Demand for ATP, Cytosolic (DM_atp_c_)
   ATP + H2O => ADP + H+ + phosphate  (cytosol)
   MetaNetX MNXR892

2. DNA replication (dreplication)
   => DNA replication  (cytosol)
   Genes: QAE_RS0206345 and QAE_RS0216245 and QAE_RS0212730 and unknown gene and (QAE_RS0215875 or WP_003420489.1 or WP_009906457.1 or QAE_RS0218065) and QAE_RS0217200 and QAE_RS0218170 and (QAE_RS0206395 or QAE_RS0211730 or QAE_RS0216680) and unknown gene and QAE_RS0217425 and QAE_RS0201710 and (QAE_RS0206105 or QAE_RS0210100) and QAE_RS0200185 and unknown gene and (QAE_RS0206235 or WP_003419396.1) and unknown gene and (WP_003419448.1 or QAE_RS0206340) and (QAE_RS0218190 or WP_003422332.1) and QAE_RS0218165 and unknown genes and (QAE_RS0207145 or WP_009905444.1) and QAE_RS0212165

3. Protein biosynthesis (pbiosynthesis)
   => Protein biosynthesis  (cytosol)
   Genes: QAE_RS0200565 and QAE_RS0210510 and QAE_RS0200615 and QAE_RS0212020 and QAE_RS0211945 and QAE_RS0200525 and unknown gene and QAE_RS0200610 and QAE_RS0200605 and unknown gene and QAE_RS0215985 and QAE_RS0206125 and QAE_RS0200600 and QAE_RS0217450 and QAE_RS0205640 and QAE_RS0202770 and QAE_RS0203445 and QAE_RS0200650 and QAE_RS0206145 and QAE_RS0212605 and unknown gene and QAE_RS0200505 and QAE_RS0212875 and QAE_RS0203440 and QAE_RS0218040 and QAE_RS0200535 and QAE_RS0200545 and QAE_RS0203520 and QAE_RS0213545 and (WP_003416250.1 or QAE_RS0212720) and QAE_RS0205720 and QAE_RS0200540 and QAE_RS0200700 and QAE_RS0200665 and QAE_RS0200620 and QAE_RS0200405 and QAE_RS0200585 and QAE_RS0212835 and QAE_RS0213550 and QAE_RS0200655 and QAE_RS0211940 and QAE_RS0200595 and unknown gene and QAE_RS0200675 and QAE_RS0200580 and QAE_RS0200575 and QAE_RS0217380 and QAE_RS0200660 and QAE_RS0200415 and (QAE_RS0200170 or QAE_RS0214040) and QAE_RS0200520 and (QAE_RS0217490 or WP_003422220.1) and QAE_RS0200480 and QAE_RS0200550 and QAE_RS0218160 and QAE_RS0217140 and QAE_RS0212160 and QAE_RS0218060 and QAE_RS0206275 and QAE_RS0200555 and QAE_RS0206445 and unknown gene and QAE_RS0200475 and QAE_RS0203580 and QAE_RS0205650 and QAE_RS0203525 and QAE_RS0200500 and QAE_RS0212415 and QAE_RS0200450 and QAE_RS0218070 and QAE_RS0200560 and QAE_RS0200590 and QAE_RS0200530 and QAE_RS0200705 and QAE_RS0200470 and QAE_RS0200570 and QAE_RS0207535

4. RNA transcription (rtranscription)
   => RNA transcription  (cytosol)
   Genes: unknown gene and QAE_RS0200495 and QAE_RS0200490 and QAE_RS0200670 and (QAE_RS0218155 or WP_003420486.1) and unknown genes and QAE_RS0206405 and QAE_RS0206140 and QAE_RS0212130 and unknown gene and (QAE_RS0207150 or WP_009905463.1 or QAE_RS0207375 or WP_003419891.1) and (WP_003421199.1 or QAE_RS0206095 or WP_003419317.1)

Boundary reactions, cytosol, leaves the system: 4-Hydroxy-benzyl alcohol; 5-deoxyribose; 5-Methylthio-D-ribose; Hydroquinone; Sodium; Biotin; 5-Deoxyadenosine; teichuronic acid (GlcA + GalNac, 45 repeating unit); [ThiS protein].

Boundary reactions, cytosol, both ways: 4,5-dihydroxy-2,3-pentanedione; Produced biomass; Peptidoglycan polymer (n-1 subunits); Sulfur; Thiocarboxy-[ThiS protein].

Boundary reactions, extracellular space, both ways: 2-Dehydro-3-deoxy-D-gluconate; 2-Demethylmenaquinone 8; 2-methylbutyrate; 4-Aminobutanoate; 4-hydroxyphenylacetate; trans-4-hydroxy-L-proline; 5-Aminopentanoate; 5-Aminosalicylic Acid (Mesalamine); 7-Aminoclonazepam; chenodeoxycholate; lithocholate; L-cysteate(1-); 4-Aminobenzoyl-Beta-Alanine; Acetate; Acetaldehyde; N-acetyl-D-glucosamine; Allodeoxycholic acid; Adenine; Adenosylcobalamin; L-alanine; L-alanyl-L-aspartate; L-alanyl-L-glutamine; L-alanyl-L-glutamate; L-alanylglycine; L-alanyl-L-histidine; L-alanyl-L-leucine; L-alanyl-L-threonine; Allolithocholic acid; Allantoin; 7-Amino Nitrozepam; L-arabinose; Arbutin; L-arginine; arsenite; arsenate; L-aspartate; (R)-3-hydroxybutyrate; Biotin; Butyrate; butanesulfonate; Balsalazide; calcium(2+); Cob(I)alamin; Cob(II)alamin; Cadmium; cellobiose; L-cysteinylglycine; Methanethiol; Chloramphenicol; Choline; Cholate; Choline sulfate; Chloride; Carbon dioxide; Co2+; L-Carnitine; chromate; cytosine; Cu2+; L-cysteine; Clonazepam; deoxycholic acid; Gemcitabine; 2,2-Difluorodeoxyuridine; glycochenodeoxycholate; 5,6-Dihydro-5-fluorouracil; Dimethyl sulfide; Dimethyl sulfoxide; 2-deoxy-D-ribose; ethanesulfonate; Ethanol; Fe2+; Fe3+; Ferrichrome; Folate; Formate; D-Fructose; galactitol; D-Glucosamine; glycolaldehyde; glycocholate; D-glucose; L-glutamate; Glycine; Glycyl-L-asparagine; Glycyl-L-aspartate; glycine betaine; Glycerol 3-phosphate; Gly-Cys; Glycyl-L-glutamine; Glycyl-L-glutamate; Glycylleucine; Glycyl-L-methionine; Glycylphenylalanine; Glycylproline; Glycyl-L-tyrosine; proton; Hydrogen; Water; Hydrogen sulfide; hexanesulfonate; Hg2+; L-histidine; Hypoxanthine; L-isoleucine; Indole-3-propionate; Isethionic acid; Isobutyrate, 2-Methylpropanoate; Isocaproate; Isovalerate, 3-Methylbutanoate; potassium; D-lactate; L-lactate; Lactose; L-leucine; L-lysine; Maltose; Maltohexaose; maltotriose; D-Mannose; D-Methionine; L-methionine; L-methionyl-L-alanine; L-methionine-R-sulfoxide; L-Methionine Sulfoxide; magnesium; Mn2+; D-Mannitol; 3-(n-Morpholino)Propanesulfonic Acid; Menaquinone 8; methanesulfonate; Sodium; Nicotinate; Nitrosochloramphenicol; Neoprontosil; Ammonium; Nitrazepam, Benzalin, Neozepam; O2; octadecanoate (n-C18:0); Olsalazine; Ornithine; phenylacetate; Lead; p-Cresol; L-phenylalanine; Protoheme; keto-phenylpyruvate; hydrogenphosphate; (R)-Pantothenate; Propionate.

Boundary reactions, extracellular space, both ways: Phenylpropanoate; L-proline; Prontosil; Putrescine; Pyridoxamine; Pyridoxal; Pyridoxine; Pyruvate; D-ribose; Riboflavin; Salicin; Sulfanilamide; D-glucitol; L-serine; sulfate; Spermidine; Sulfasalazine; Stachyose; Succinate; Sucrose; sulfoacetate; Sulfapyridine; 1,2,4-Triaminobenzene; Taurine; taurocholate; taurochenodeoxycholate; Taurodeoxycholic acid; Thiamin; L-threonine; trimethylamine; Trehalose; L-tryptophan; L-tyrosine; uracil; L-valine; Xanthine; aldehydo-D-xylose; Zinc.